A KEGG organism pathway
Organism: Olsenella uli (Prokaryotes > Bacteria > Actinomycetota > Olsenella)
Genes are placed on KEGG's reference pathway by orthology. The organism may not use every step.

Reaction sequence 1:
1. Oxaloacetate + Acetyl-CoA => Citrate. Citrate + CoA <=> Acetyl-CoA + H2O + Oxaloacetate (R00351, EC 2.3.3.1, 2.3.3.5). Catalysed by citrate synthase: Olsu_0573.
2. Citrate => Isocitrate. Citrate <=> cis-Aconitate + H2O (R01325, EC 4.2.1.3). Catalysed by aconitate hydratase: Olsu_0853. Then: Isocitrate <=> cis-Aconitate + H2O (R01900, EC 4.2.1.3). Catalysed by aconitate hydratase: Olsu_0853. Alternatively: Citrate <=> Isocitrate (R01324, EC 4.2.1.3). Catalysed by aconitate hydratase: Olsu_0853.
3. Isocitrate => 2-Oxoglutarate. Isocitrate + NADP+ <=> Oxalosuccinate + NADPH + H+ (R01899, EC 1.1.1.42). Catalysed by isocitrate dehydrogenase: Olsu_0358. Then: Oxalosuccinate <=> 2-Oxoglutarate + CO2 (R00268, EC 1.1.1.42). Catalysed by isocitrate dehydrogenase: Olsu_0358. Alternatively: Isocitrate + NADP+ <=> 2-Oxoglutarate + CO2 + NADPH + H+ (R00267, EC 1.1.1.42). Catalysed by isocitrate dehydrogenase: Olsu_0358.

Reaction sequence 2:
1. 3-Methyl-2-oxobutanoic acid + Acetyl-CoA => alpha-Isopropylmalate. alpha-Isopropylmalate + CoA <=> Acetyl-CoA + 3-Methyl-2-oxobutanoic acid + H2O (R01213, EC 2.3.3.13). Catalysed by 2-isopropylmalate synthase: Olsu_1545.
2. alpha-Isopropylmalate => (2R,3S)-3-Isopropylmalate. alpha-Isopropylmalate <=> 2-Isopropylmaleate + H2O (R03968, EC 4.2.1.33). Catalysed by 3-isopropylmalate/(R)-2-methylmalate dehydratase large subunit: Olsu_1544; 3-isopropylmalate/(R)-2-methylmalate dehydratase small subunit: Olsu_1543. Then: (2R,3S)-3-Isopropylmalate <=> 2-Isopropylmaleate + H2O (R04001, EC 4.2.1.33). Catalysed by 3-isopropylmalate/(R)-2-methylmalate dehydratase large subunit: Olsu_1544; 3-isopropylmalate/(R)-2-methylmalate dehydratase small subunit: Olsu_1543.
3. (2R,3S)-3-Isopropylmalate => 4-Methyl-2-oxopentanoate. (2R,3S)-3-Isopropylmalate + NAD+ <=> (2S)-2-Isopropyl-3-oxosuccinate + NADH + H+ (R04426, EC 1.1.1.85). Catalysed by 3-isopropylmalate dehydrogenase: Olsu_1542. Then: 4-Methyl-2-oxopentanoate + CO2 <=> (2S)-2-Isopropyl-3-oxosuccinate (R01652). Non-enzymatic.

Reaction sequence 3 (genes listed for only part of it):
1. Pyruvate => (R)-2-Methylmalate. Reaction R07399. No gene is listed for this step.
2. (R)-2-Methylmalate => 2-Methylmaleate. (R)-2-Methylmalate <=> 2-Methylmaleate + H2O (R03896, EC 4.2.1.35). Catalysed by 3-isopropylmalate/(R)-2-methylmalate dehydratase large subunit: Olsu_1544; 3-isopropylmalate/(R)-2-methylmalate dehydratase small subunit: Olsu_1543.
3. 2-Methylmaleate => D-erythro-3-Methylmalate. 2-Methylmaleate + H2O <=> D-erythro-3-Methylmalate (R03898, EC 4.2.1.35). Catalysed by 3-isopropylmalate/(R)-2-methylmalate dehydratase large subunit: Olsu_1544; 3-isopropylmalate/(R)-2-methylmalate dehydratase small subunit: Olsu_1543.
4. D-erythro-3-Methylmalate => 2-Oxobutanoate. 2-Oxobutanoate + CO2 + NADH + H+ <=> D-erythro-3-Methylmalate + NAD+ (R00994, EC 1.1.1.85). Catalysed by 3-isopropylmalate dehydrogenase: Olsu_1542.

Further reactions:
3-Methyl-2-oxobutanoic acid <=> L-Valine. L-Valine + 2-Oxoglutarate <=> 3-Methyl-2-oxobutanoic acid + L-Glutamate (R01214, EC 2.6.1.42). Catalysed by branched-chain amino acid aminotransferase: Olsu_1384.
(S)-3-Methyl-2-oxopentanoic acid <=> L-Isoleucine. L-Isoleucine + 2-Oxoglutarate <=> (S)-3-Methyl-2-oxopentanoic acid + L-Glutamate (R02199, EC 2.6.1.42). Catalysed by branched-chain amino acid aminotransferase: Olsu_1384.
L-Aspartate => 4-Phospho-L-aspartate. ATP + L-Aspartate <=> ADP + 4-Phospho-L-aspartate (R00480, EC 2.7.2.4). Catalysed by aspartate kinase: Olsu_0763.
4-Phospho-L-aspartate => L-Aspartate 4-semialdehyde. L-Aspartate 4-semialdehyde + Orthophosphate + NADP+ <=> 4-Phospho-L-aspartate + NADPH + H+ (R02291, EC 1.2.1.11). Catalysed by aspartate-semialdehyde dehydrogenase: Olsu_0764.
2-Oxoglutarate <=> L-Glutamate. L-Alanine + 2-Oxoglutarate <=> Pyruvate + L-Glutamate (R00258, EC 2.6.1.2). Catalysed by alanine-synthesizing transaminase: Olsu_1197.
Links 2-Oxoglutarate + L-Phenylalanine and L-Glutamate + Phenylpyruvate. L-Phenylalanine + 2-Oxoglutarate <=> Phenylpyruvate + L-Glutamate (R00694, EC 2.6.1.1). Catalysed by aspartate aminotransferase: Olsu_0095.
Links 2-Oxoglutarate + L-Tyrosine and L-Glutamate + 3-(4-Hydroxyphenyl)pyruvate. L-Tyrosine + 2-Oxoglutarate <=> 3-(4-Hydroxyphenyl)pyruvate + L-Glutamate (R00734, EC 2.6.1.1). Catalysed by aspartate aminotransferase: Olsu_0095.
Pyruvate => Acetyl-CoA. 2 Reduced ferredoxin + Acetyl-CoA + CO2 + 2 H+ <=> 2 Oxidized ferredoxin + Pyruvate + CoA (R01196, EC 1.2.7.1). Catalysed by pyruvate-ferredoxin/flavodoxin oxidoreductase: Olsu_0499.
Pyruvate => Acetyl-CoA. Pyruvate + CoA + Oxidized flavodoxin <=> Acetyl-CoA + CO2 + Reduced flavodoxin (R10866, EC 1.2.8.1). Catalysed by pyruvate-ferredoxin/flavodoxin oxidoreductase: Olsu_0499.
2-Oxobutanoate <=> (S)-2-Aminobutanoate. (S)-2-Aminobutanoate + 2-Oxoglutarate <=> 2-Oxobutanoate + L-Glutamate (R10991, EC 2.6.1.42). Catalysed by branched-chain amino acid aminotransferase: Olsu_1384.
Oxaloacetate <=> L-Aspartate. L-Aspartate + 2-Oxoglutarate <=> Oxaloacetate + L-Glutamate (R00355, EC 2.6.1.1). Catalysed by aspartate aminotransferase: Olsu_0095.
alpha-Isopropylmalate => (2R,3S)-3-Isopropylmalate. (2R,3S)-3-Isopropylmalate <=> alpha-Isopropylmalate (R10170, EC 4.2.1.33). Catalysed by 3-isopropylmalate/(R)-2-methylmalate dehydratase large subunit: Olsu_1544; 3-isopropylmalate/(R)-2-methylmalate dehydratase small subunit: Olsu_1543.
(2R,3S)-3-Isopropylmalate => 4-Methyl-2-oxopentanoate. (2R,3S)-3-Isopropylmalate + NAD+ <=> 4-Methyl-2-oxopentanoate + CO2 + NADH + H+ (R10052, EC 1.1.1.85). Catalysed by 3-isopropylmalate dehydrogenase: Olsu_1542.
4-Methyl-2-oxopentanoate <=> L-Leucine. L-Leucine + 2-Oxoglutarate <=> 4-Methyl-2-oxopentanoate + L-Glutamate (R01090, EC 2.6.1.42). Catalysed by branched-chain amino acid aminotransferase: Olsu_1384.
2-(2'-Methylthio)ethylmalic acid <=> 3-(2'-Methylthio)ethylmalic acid (R08620, EC 4.2.1.170). Catalysed by 3-isopropylmalate/(R)-2-methylmalate dehydratase large subunit: Olsu_1544.
Links 2-Oxo-5-methylthiopentanoic acid and Homomethionine. 2-Oxo-5-methylthiopentanoic acid + L-Amino acid <=> Homomethionine + 2-Oxo acid (R08622, EC 2.6.1.-). Catalysed by branched-chain amino acid aminotransferase: Olsu_1384.
2-(3'-Methylthio)propylmalic acid <=> 3-(3'-Methylthio)propylmalic acid (R08624, EC 4.2.1.170). Catalysed by 3-isopropylmalate/(R)-2-methylmalate dehydratase large subunit: Olsu_1544.
Links 2-Oxo-6-methylthiohexanoic acid and Dihomomethionine. 2-Oxo-6-methylthiohexanoic acid + L-Amino acid <=> Dihomomethionine + 2-Oxo acid (R08626, EC 2.6.1.-). Catalysed by branched-chain amino acid aminotransferase: Olsu_1384.
2-(4'-Methylthio)butylmalic acid <=> 3-(4'-Methylthio)butylmalic acid (R08628, EC 4.2.1.170). Catalysed by 3-isopropylmalate/(R)-2-methylmalate dehydratase large subunit: Olsu_1544.
2-(5'-Methylthio)pentylmalic acid <=> 3-(5'-Methylthio)pentylmalic acid (R08634, EC 4.2.1.170). Catalysed by 3-isopropylmalate/(R)-2-methylmalate dehydratase large subunit: Olsu_1544.
2-(6'-Methylthio)hexylmalic acid <=> 3-(6'-Methylthio)hexylmalic acid (R08641, EC 4.2.1.170). Catalysed by 3-isopropylmalate/(R)-2-methylmalate dehydratase large subunit: Olsu_1544.
2-(7'-Methylthio)heptylmalic acid <=> 3-(7'-Methylthio)heptylmalic acid (R08645, EC 4.2.1.170). Catalysed by 3-isopropylmalate/(R)-2-methylmalate dehydratase large subunit: Olsu_1544.

This pathway is 2-Oxocarboxylic acid metabolism - Olsenella uli.
KEGG pathway ols01210
Class: Pathway map

Modules complete in this genome:
Citrate cycle, first carbon oxidation, oxaloacetate => 2-oxoglutarate (M00010)
Leucine biosynthesis, 2-oxoisovalerate => 2-oxoisocaproate (M00432)
Pyruvate oxidation, pyruvate => acetyl-CoA (M00307)
